Path2Models BMID000000142638: Inositol phosphate metabolism
Organism: Mycobacterium tuberculosis (strain CCDC5079)
8 reactions and 8 genes.
The model assigns no subsystems; reactions are grouped by the KEGG pathway of their KEGG reaction, so a group may be only a fragment of its pathway. Arrows are two-way because the pipeline did not curate directions.

1. D-glyceraldehyde-3-phosphate aldose-ketose-isomerase, EC 5.3.1.1
   glycerone phosphate <-> D-glyceraldehyde 3-phosphate  (intracellular)
   Genes: CCDC5079_1335

2. 1D-myo-inositol-3-phosphate lyase (isomerizing), EC 5.5.1.4
   beta-D-glucose 6-phosphate(2-) <-> 1D-myo-inositol 3-phosphate(2-)  (intracellular)
   Genes: CCDC5079_0043

3. 1D-myo-Inositol 3-phosphate phosphohydrolase, EC 3.1.3.25
   H2O + 1D-myo-inositol 3-phosphate(2-) <-> myo-inositol + phosphate  (intracellular)
   Genes: CCDC5079_1481 or CCDC5079_2482

4. 1D-myo-Inositol 4-phosphate phosphohydrolase, EC 3.1.3.25
   H2O + 1D-myo-inositol 4-phosphate(2-) <-> myo-inositol + phosphate  (intracellular)
   Genes: CCDC5079_1481 or CCDC5079_2482

5. 1D-myo-Inositol 1-phosphate phosphohydrolase, EC 3.1.3.25
   H2O + 1D-myo-inositol 1-phosphate(2-) <-> myo-inositol + phosphate  (intracellular)
   Genes: CCDC5079_1481 or CCDC5079_2482

6. 1-Phosphatidyl-D-myo-inositol inositolphosphohydrolase, EC 3.1.4.3, 4.6.1.13
   H2O + a 1-phosphatidyl-1D-myo-inositol <-> 1,2-diacyl-sn-glycerol + 1D-myo-inositol 1-phosphate(2-)  (intracellular)
   Genes: CCDC5079_2172 or CCDC5079_2173 or CCDC5079_2174

7. 3-Oxopropanoate:NAD+ oxidoreductase (decarboxylating, CoA-acetylating), EC 1.2.1.-, 1.2.1.18, 1.2.1.27
   CoA + 3-oxopropanoate + NAD(+) <-> NADH(2-) + CO(2) + acetyl-CoA(4-)  (intracellular)
   Genes: CCDC5079_0696

8. 3-Oxopropanoate:NADP+ oxidoreductase (decarboxylating, CoA-acetylating), EC 1.2.1.-, 1.2.1.18
   CO(2) + acetyl-CoA(4-) + NADPH <-> CoA + 3-oxopropanoate + NADP(+)  (intracellular)
   Genes: CCDC5079_0696

Genes: CCDC5079_1335, CCDC5079_0696, CCDC5079_1481, CCDC5079_2482, CCDC5079_0043, CCDC5079_2172, CCDC5079_2173, CCDC5079_2174